Organism: Bos taurus
Category: Metabolic

Summary:
A triglyceride (TG, triacylglycerol, TAG, or triacylglyceride) is an ester derived from glycerol and three fatty acids. Triglycerides are the main constituents of body fat in humans and other animals, as well as vegetable fat. They are also present in the blood to enable the bidirectional transference of adipose fat and blood glucose from the liver, and are a major component of human skin oils (Wikipedia). De novo biosynthesis of triglycerides is also known as the phosphatidic acid pathway, and it is mainly associated with the liver and adipose tissue. All membrane-localized enzymes are coloured dark green in the image. First, dihydroxyacetone phosphate (or glycerone phosphate) from glycolysis is used by the cytosolic enzyme glycerol-3-phosphate dehydrogenase [NAD(+)] to synthesize sn-glycerol 3-phosphate. Second, the mitochondrial outer membrane enzyme glycerol-3-phosphate acyltransferase esterifies an acyl-group to the sn-1 position of sn-glycerol 3-phosphate to form 1-acyl-sn-glycerol 3-phosphate (lysophosphatidic acid or LPA). The next three steps are localized to the endoplasmic reticulum membrane. The enzyme 1-acyl-sn-glycerol-3-phosphate acyltransferase converts LPA into phosphatidic acid (1,2-diacyl-sn-glycerol 3-phosphate) by esterifying an acyl-group to the sn-2 position of the glycerol backbone. Next, magnesium-dependent phosphatidate phosphatase catalyzes the conversion of phosphatidic acid into diacylglycerol. Last, the enzyme diacylglycerol O-acyltransferase synthesizes triacylglycerol from diacylglycerol and a fatty acyl-CoA.

Proteins:
Glycerol-3-phosphate dehydrogenase [NAD(+)], cytoplasmic (GPD1, Q5EA88); Dihydroxyacetone phosphate acyltransferase (GNPAT, A4IF87); Lipin 1 (LPIN1, E1BPE8); Diacylglycerol O-acyltransferase 1 (DGAT1, Q8MK44); 1-acyl-sn-glycerol-3-phosphate acyltransferase alpha (AGPAT1, Q95JH2)

Metabolites:
Coenzyme A; DG(i-20:0/i-14:0/0:0); Dihydroxyacetone phosphate; Glycerol 3-phosphate; Hydrogen Ion; Isoeicosanoyl-CoA; Isohexadecanoyl-CoA; Isotetradecanoyl-CoA; LPA(i-20:0/0:0); NAD; NADH; PA(i-20:0/i-14:0); Phosphate; TG(i-20:0/i-14:0/i-16:0); Water

Reactions:
1. NADH + Dihydroxyacetone phosphate + Hydrogen Ion => NAD + Glycerol 3-phosphate; catalyst: Glycerol-3-phosphate dehydrogenase [NAD(+)], cytoplasmic (GPD1)
2. Isoeicosanoyl-CoA + Glycerol 3-phosphate => Coenzyme A + LPA(i-20:0/0:0); catalyst: Dihydroxyacetone phosphate acyltransferase (GNPAT)
3. Transport: LPA(i-20:0/0:0) [Mitochondrial Outer Membrane] => LPA(i-20:0/0:0) [Endoplasmic Reticulum Membrane]
4. LPA(i-20:0/0:0) + Isotetradecanoyl-CoA => Coenzyme A + PA(i-20:0/i-14:0); catalyst: 1-acyl-sn-glycerol-3-phosphate acyltransferase alpha (AGPAT1)
5. Water + PA(i-20:0/i-14:0) => Phosphate + DG(i-20:0/i-14:0/0:0); catalyst: Lipin 1 (LPIN1)
6. Isohexadecanoyl-CoA + DG(i-20:0/i-14:0/0:0) => Coenzyme A + TG(i-20:0/i-14:0/i-16:0); catalyst: Diacylglycerol O-acyltransferase 1 (DGAT1)

Linked pathways:
Glycolysis via Dihydroxyacetone phosphate

Pathway: De Novo Triacylglycerol Biosynthesis TG(i-20:0/i-14:0/i-16:0) (SMP0111216, PW112259)